Vitamin B2 metabolism in Lactobacillus crispatus CTV 05
Subsystem of AGORA2 Lactobacillus crispatus CTV 05, a genome-scale metabolic model of Lactobacillus crispatus CTV 05, version 2.01. It holds 13 reactions and 16 genes.
Reactions are grouped by the subsystem they have in other AGORA2 strains.

1. 3,4-Dihydroxy-2-butanone-4-phosphate synthase (DB4PS), EC 4.1.99.12
   D-ribulose 5-phosphate(2-) -> 3,4-dihydroxy-2-butanone 4-phosphate + Formate + H+  (cytoplasm)
   Genes: LBKG_RS02630 and LBKG_RS02630

2. riboflavin synthase (RBFSa), EC 2.5.1.9
   4-(1-D-Ribitylamino)-5-aminouracil + 3,4-dihydroxy-2-butanone 4-phosphate -> 6,7-Dimethyl-8-(1-D-ribityl)lumazine + 2 H2O + phosphate  (cytoplasm)
   Genes: LBKG_RS02625 or ribH [WP_005722846.1]

3. riboflavin synthase (RBFSb), EC 2.5.1.9
   2 6,7-Dimethyl-8-(1-D-ribityl)lumazine -> 4-(1-D-Ribitylamino)-5-aminouracil + Riboflavin  (cytoplasm)
   Genes: LBKG_RS02635

4. Riboflavin Kinase (RBFK), EC 2.7.1.26
   ATP + Riboflavin -> ADP + FMN + H+  (cytoplasm)
   Genes: LBKG_RS08100 and LBKG_RS08100

5. Acid Phosphatase (FMN) (ACP1_FMN_), EC 3.1.3.2
   FMN + H2O -> phosphate + Riboflavin  (cytoplasm)
   Genes: WP_005724276.1

6. FMN Adenylyltransferase (FMNAT), EC 2.7.7.2
   ATP + FMN + H+ -> FAD + Diphosphate  (cytoplasm)
   Genes: LBKG_RS08100 and LBKG_RS08100

7. FMN reductase (FMNRx), EC 1.5.1.29
   FMN + H+ + NADH -> Reduced FMN + NAD+  (cytoplasm)
   Genes: E6A57_RS09195 [WP_005720960.1] or WP_005720958.1

8. Ferroxidase (FERO), EC 1.16.3.1
   4 Fe2+ + 4 H+ + O2 -> 4 Fe3+ + 2 H2O  (cytoplasm)
   Genes: LBKG_RS02545

9. GTP cyclohydrolase II (GTPCII), EC 3.5.4.25
   GTP + 3 H2O -> 2,5-Diamino-6-hydroxy-4-(5-phosphoribosylamino)-pyrimidine + Formate + 2 H+ + Diphosphate  (cytoplasm)
   Genes: LBKG_RS02630

10. diaminohydroxyphosphoribosylaminopyrimidine deaminase (DHPPDA), EC 3.5.4.26
   2,5-Diamino-6-hydroxy-4-(5-phosphoribosylamino)-pyrimidine + H2O + H+ -> 5-Amino-6-(5-phosphoribosylamino)uracil + Ammonium  (cytoplasm)
   Genes: LBKG_RS02640 and LBKG_RS02640

11. 5-amino-6-(5-phosphoribosylamino)uracil reductase (APRAUR), EC 1.1.1.193
   5-Amino-6-(5-phosphoribosylamino)uracil + H+ + NADPH -> 5-Amino-6-(5-phosphoribitylamino)uracil + NADP+  (cytoplasm)
   Genes: LBKG_RS02640 or LBKG_RS02640

12. pyrimidine phosphatase (PMDPHT), EC 3.1.3.-
   5-Amino-6-(5-phosphoribitylamino)uracil + H2O -> 4-(1-D-Ribitylamino)-5-aminouracil + phosphate  (cytoplasm)

13. GTP diphosphokinase (GTPDPK), EC 2.7.6.5
   ATP + GTP -> AMP + Guanosine 3-diphosphate 5-triphosphate + H+  (cytoplasm)
   Genes: LBKG_RS02940 or LBKG_RS05535 or yjbM [WP_005718615.1] or LBKG_RS08445 or WP_005723306.1 or WP_005720132.1